One subsystem of AGORA2 Bifidobacterium breve MCC 1114, a genome-scale metabolic model of Bifidobacterium breve MCC 1114, version 2.01: 3 reactions and 2 genes.

reaction | equation | compartment | EC | gene rule | PMID
ATP:(R)-Glycerate 3-Phosphotransferase Ec:2.7.1.31 | ATP + D-glycerate → 3-Phospho-D-glycerate + ADP + proton | cytosol | 2.7.1.31 | BBM1114_RS01715 | -
Isocitrate:NADP+ Oxidoreductase (Decarboxylating) Ec:1.1.1.42 | Isocitrate + Nicotinamide adenine dinucleotide phosphate ⇌ oxalatosuccinate(3-) + proton + Nicotinamide adenine dinucleotide phosphate - reduced | cytosol | 1.1.1.42 | BBM1114_RS08520 | -
Oxalosuccinate:NADP+ Oxidoreductase (Decarboxylating) Ec:1.1.1.42 | oxalatosuccinate(3-) + proton → 2-Oxoglutarate + Carbon dioxide | cytosol | 1.1.1.42 | BBM1114_RS08520 | -

Subsystem: Unassigned